One subsystem of Pseudomonas_SEED_model (gregmedlock/psy_recon), a genome-scale metabolic model of an organism or community that the file does not name: 60 reactions and 64 genes.
The model file names no subsystems; reactions are grouped by the subsystem or pathway that their identifiers have in BiGG, VMH, KEGG or MetaCyc, so a group may be only a fragment of its pathway.

- H2O + ATP -> ADP + Phosphate + H+ in the cytosol_0. ATP phosphohydrolase (protein-secreting) (EC 3.6.1.15, 3.6.1.3, 3.6.1.5), encoded by AAO54976.1 or AAO54871.1.
- H2O + Guanosine 3',5'-bis(diphosphate) -> PPi + GDP in the cytosol_0. guanosine 3 5 bisdiphosphate 3 diphosphohydrolase (EC 3.1.7.2), encoded by AAO53627.1.
- ATP + AMP + H+ <-> 2 ADP in the cytosol_0. ATP:AMP phosphotransferase (EC 2.7.4.3), encoded by AAO55029.1.
- H2O + AMP <-> ribose-5-phosphate + Adenine in the cytosol_0. AMP phosphoribohydrolase (EC 3.2.2.4), encoded by AAO58224.1.
- H2O + Adenosine <-> D-Ribose + Adenine in the cytosol_0. Adenosine ribohydrolase (EC 3.2.2.1, 3.2.2.7, 3.2.2.8), encoded by AAO55884.1 or AAO58495.1.
- H2O + Xanthosine <-> D-Ribose + XAN in the cytosol_0. Xanthosine ribohydrolase (EC 3.2.2.1, 3.2.2.8), encoded by AAO55884.1.
- H2O + Inosine <-> D-Ribose + HYXN in the cytosol_0. Inosine ribohydrolase (EC 3.2.2.1, 3.2.2.2, 3.2.2.8), encoded by AAO55884.1.
- H2O + Guanosine <-> D-Ribose + Guanine in the cytosol_0. Guanosine ribohydrolase (EC 3.2.2.1, 3.2.2.8), encoded by AAO55884.1.
- PRPP + Guanine -> PPi + H+ + GMP in the cytosol_0. GMP diphosphate 5 phospho alpha D ribosyltransferase (EC 2.4.2.22, 2.4.2.7, 2.4.2.8), encoded by AAO54660.1.
- H2O + GMP -> Phosphate + Guanosine in the cytosol_0. Guanosine 5'-monophosphate phosphohydrolase (EC 3.1.3.5), encoded by AAO55791.1 or AAO56532.1.
- H2O + cGMP <-> H+ + GMP in the cytosol_0. Guanosine 3',5'-cyclic phosphate 5'-nucleotidohydrolase (EC 3.1.4.17, 3.1.4.35), encoded by AAO58393.1 or AAO54034.1.
- ATP + H+ + GMP <-> ADP + GDP in the cytosol_0. ATP GMP phosphotransferase (EC 2.7.4.8), encoded by AAO53629.1 or AAO53629.1.
- H2O + H+ + Guanine -> NH3 + XAN in the cytosol_0. Guanine aminohydrolase (EC 3.5.4.3), encoded by (AAO54307.1 or AAO57132.1) or AAO54299.1.
- H2O + NAD + HYXN <-> NADH + H+ + XAN in the cytosol_0. hypoxanthine NAD plus oxidoreductase (EC 1.17.1.4), encoded by (AAO56358.1 or AAO56157.1 or AAO58097.1) or AAO57130.1 or AAO57129.1 or AAO57129.1.
- H2O + NAD + XAN -> NADH + H+ + Urate in the cytosol_0. xanthine:NAD+ oxidoreductase (EC 1.1.1.204, 1.17.1.4), encoded by (AAO58097.1 or AAO56157.1 or AAO56358.1) or (AAO57129.1 and AAO57129.1 and AAO57130.1).
- PRPP + XAN -> PPi + H+ + XMP in the cytosol_0. XMP:pyrophosphate phosphoribosyltransferase (EC 2.4.2.22, 2.4.2.8), encoded by AAO54660.1 or AAO53666.1.
- H2O + XMP -> Phosphate + Xanthosine in the cytosol_0. Xanthosine 5'-phosphate phosphohydrolase (EC 3.1.3.5), encoded by AAO55791.1 or AAO56532.1.
- H2O + NAD + IMP <-> NADH + H+ + XMP in the cytosol_0. IMP:NAD+ oxidoreductase (EC 1.1.1.205), encoded by AAO54970.1.
- PRPP + HYXN -> PPi + H+ + IMP in the cytosol_0. IMP diphosphate phospho D ribosyltransferase (EC 2.4.2.8), encoded by AAO54660.1.
- GTP + L-Aspartate + IMP -> Phosphate + GDP + 2 H+ + Adenylosuccinate in the cytosol_0. IMP:L-aspartate ligase (GDP-forming) (EC 6.3.4.4), encoded by AAO58365.1.
- Adenylosuccinate <-> AMP + Fumarate in the cytosol_0. N6 1 2 dicarboxyethylAMP AMP lyase fumarate forming (EC 4.3.2.2), encoded by AAO56838.1 or AAO56838.1.
- SAICAR <-> H+ + Fumarate + AICAR in the cytosol_0. 1 5 Phosphoribosyl 5 amino 4 N succinocarboxamide imidazole AMP lyase (EC 4.3.2.2), encoded by AAO56838.1 or AAO56838.1.
- 10-Formyltetrahydrofolate + AICAR <-> Tetrahydrofolate + FAICAR in the cytosol_0. 10 Formyltetrahydrofolate 5 phosphoribosyl 5 amino 4 imidazolecarboxamide formyltransferase (EC 2.1.2.3), encoded by AAO58295.1 and AAO58295.1.
- 10-Formyltetrahydrofolate + GAR <-> H+ + Tetrahydrofolate + N-Formyl-GAR in the cytosol_0. 10 Formyltetrahydrofolate 5 phosphoribosylglycinamide formyltransferase (EC 2.1.2.2), encoded by AAO55219.1 or AAO55219.1.
- H2O + ATP + L-Glutamine + N-Formyl-GAR -> ADP + Phosphate + L-Glutamate + H+ + 5'-Phosphoribosylformylglycinamidine in the cytosol_0. 5 Phosphoribosylformylglycinamide L glutamine amido ligase ADP forming (EC 6.3.5.3), encoded by unknown gene and AAO54980.1 and AAO54980.1.
- ATP + 5'-Phosphoribosylformylglycinamidine <-> ADP + Phosphate + H+ + AIR in the cytosol_0. 2 Formamido N1 5 phosphoribosylacetamidine cyclo ligase ADP forming (EC 6.3.3.1), encoded by AAO55220.1 or AAO55220.1.
- H2O + IMP <-> FAICAR in the cytosol_0. IMP 1,2-hydrolase (decyclizing) (EC 2.1.2.3, 3.5.4.10), encoded by AAO58295.1 and AAO58295.1.
- H2O + IMP -> Phosphate + Inosine in the cytosol_0. Inosine 5'-monophosphate phosphohydrolase (EC 3.1.3.5, 3.1.3.99), encoded by AAO56532.1 or AAO55791.1.
- H2O + AMP + H+ <-> NH3 + IMP in the cytosol_0. AMP aminohydrolase (EC 3.5.4.17, 3.5.4.6), encoded by AAO53742.1.
- PRPP + Adenine -> PPi + AMP + H+ in the cytosol_0. AMP diphosphate phospho D ribosyltransferase (EC 2.4.2.7, 2.4.2.8), encoded by AAO55508.1.
- H2O + dGMP -> Phosphate + Deoxyguanosine in the cytosol_0. 2'-Deoxyguanosine 5'-monophosphate phosphohydrolase (EC 3.1.3.5), encoded by AAO55791.1 or AAO56532.1.
- H2O + Allantoate <-> Urea + Ureidoglycolate in the cytosol_0. Allantoate amidinohydrolase (EC 3.5.3.4), encoded by AAO57137.1.
- H2O + 2 H+ + Urea -> CO2 + 2 NH3 in the cytosol_0. Urea amidohydrolase (EC 3.5.1.5), encoded by (AAO58324.1 and AAO58323.1 and (AAO58320.1 or AAO55920.1)) or ((AAO58319.1 or AAO55918.1) and (AAO55921.1 or AAO58338.1) and (AAO58339.1 or AAO55919.1) and (AAO58337.1 or AAO55922.1)) or AAO58816.1.
- H2O + Ureidoglycine <-> NH3 + Ureidoglycolate in the cytosol_0. Ureidoglycine aminohydrolase (EC 3.5.3.-, 3.5.3.26), encoded by AAO58815.1.
- H2O + L-Glutamine + PRPP -> PPi + L-Glutamate + H+ + 5-Phosphoribosylamine in the cytosol_0. 5 phosphoribosylamine diphosphate phospho alpha D ribosyltransferase glutamate amidating (EC 2.4.2.14), encoded by AAO57280.1 or AAO54135.1.
- ATP + Glycine + 5-Phosphoribosylamine -> ADP + Phosphate + H+ + GAR in the cytosol_0. 5-Phospho-D-ribosylamine:glycine ligase (ADP-forming) (EC 6.3.4.13), encoded by AAO58296.1.
- ATP + GDP <-> ADP + GTP in the cytosol_0. ATP GDP phosphotransferase (EC 2.7.4.6), encoded by AAO54951.1.
- H2O + AMP -> Phosphate + Adenosine in the cytosol_0. Adenosine 5'-monophosphate phosphohydrolase (EC 3.1.3.5), encoded by AAO56532.1 or AAO55791.1.
- ATP + Adenosine <-> ADP + AMP + H+ in the cytosol_0. ATP:adenosine 5'-phosphotransferase (EC 2.7.1.20, 2.7.1.74), encoded by AAO54457.1.
- H2O + H+ + Adenosine -> NH3 + Inosine in the cytosol_0. Adenosine aminohydrolase (EC 3.5.4.4), encoded by AAO54299.1.
- H2O + AppppA -> 2 ADP in the cytosol_0. P1 P4 bis5 adenosyl tetraphosphate nucleotidebisphosphohydrolase (EC 3.6.1.41), encoded by AAO54091.1.
- ATP + H+ + dGMP <-> ADP + dGDP in the cytosol_0. ATP:(d)GMP phosphotransferase (EC 2.7.4.12, 2.7.4.8), encoded by AAO53629.1 or AAO53629.1.
- ATP + dGDP <-> ADP + dGTP in the cytosol_0. ATP dGDP phosphotransferase (EC 2.7.4.6), encoded by AAO54951.1.
- ATP + L-Aspartate + 5'-Phosphoribosyl-4-carboxy-5-aminoimidazole -> ADP + Phosphate + H+ + SAICAR in the cytosol_0. 1 5 Phosphoribosyl 5 amino 4 carboxyimidazole L aspartate ligase ADP forming (EC 6.3.2.6), encoded by AAO57411.1 or AAO55220.1.
- ATP + IDP <-> ADP + ITP in the cytosol_0. ATP IDP phosphotransferase (EC 2.7.4.6), encoded by AAO54951.1.
- H2O + ADPribose -> AMP + 2 H+ + ribose-5-phosphate in the cytosol_0. ADPribose ribophosphohydrolase (EC 3.6.1.-, 3.6.1.13, 3.6.1.21), encoded by AAO58401.1.
- ADP + trdrd -> H2O + dADP + trdox in the cytosol_0. 2 Deoxyadenosine 5 diphosphate oxidized thioredoxin 2 oxidoreductase (EC 1.17.4.1), encoded by AAO55181.1 or AAO55191.1.
- ATP + H+ + dAMP <-> ADP + dADP in the cytosol_0. ATP dAMP phosphotransferase (EC 2.7.4.11, 2.7.4.3), encoded by AAO55029.1.
- ATP + dADP <-> ADP + dATP in the cytosol_0. ATP dADP phosphotransferase (EC 2.7.4.6), encoded by AAO54951.1.
- ATP + Sulfate <-> PPi + APS in the cytosol_0. ATP:sulfate adenylyltransferase (EC 2.7.7.4), encoded by AAO57882.1 or AAO57881.1.
- ATP + APS <-> ADP + 3-phosphoadenylylsulfate + H+ in the cytosol_0. ATP:adenylylsulfate 3'-phosphotransferase (EC 2.7.1.25), encoded by AAO57881.1 or AAO58976.1.
- ATP + GTP <-> AMP + 2 H+ + Guanosine 5'-triphosphate,3'-diphosphate in the cytosol_0. ATP GTP 3 diphosphotransferase (EC 2.7.6.5), encoded by AAO55214.1 or AAO53627.1 or AAO54391.1.
- ATP -> PPi + H+ + cAMP in the cytosol_0. ATP diphosphate lyase cyclizing 3 5 cyclic AMP forming (EC 4.6.1.1), encoded by AAO53776.1 or AAO53776.1.
- H2O + cAMP <-> AMP + H+ in the cytosol_0. Adenosine 3',5'-phosphate 5'-nucleotidohydrolase (EC 3.1.4.17, 3.1.4.53), encoded by AAO54034.1 or AAO58393.1.
- H2O + dAMP -> Phosphate + Deoxyadenosine in the cytosol_0. 2'-Deoxyadenosine 5'-monophosphate phosphohydrolase (EC 3.1.3.5), encoded by AAO56532.1 or AAO55791.1.
- H2O + H+ + Deoxyadenosine -> NH3 + Deoxyinosine in the cytosol_0. Deoxyadenosine aminohydrolase (EC 3.5.4.4), encoded by AAO54299.1.
- GDP + trdrd -> H2O + dGDP + trdox in the cytosol_0. 2 Deoxyguanosine 5 diphosphate oxidized thioredoxin 2 oxidoreductase (EC 1.17.4.1), encoded by AAO55181.1 or AAO55191.1.
- H2O + 5-Hydroxyisourate -> H+ + 5-Hydroxy-2-oxo-4-ureido-2,5-dihydro-1H-imidazole-5-carboxylate in the cytosol_0. 5-Hydroxyisourate amidohydrolase (EC 3.5.2.17), encoded by AAO57613.1 or AAO58469.1.
- 5-Hydroxy-2-oxo-4-ureido-2,5-dihydro-1H-imidazole-5-carboxylate -> CO2 + (R)-Allantoin in the cytosol_0. rxn04457, encoded by unknown gene.
- H2O + 2 H+ + 5-Ureido-4-imidazole carboxylate <-> CO2 + NH3 + 5-Amino-4-imidazole carboxylate in the cytosol_0. rxn03323 (EC 3.5.3.-), encoded by AAO58815.1.

Genes: AAO54660.1, AAO54976.1, AAO54871.1, AAO56838.1, AAO56358.1, AAO56157.1, AAO58097.1, AAO57130.1, AAO57129.1, AAO54034.1, AAO58393.1, AAO57881.1, AAO58976.1, AAO53627.1, AAO55029.1, AAO55791.1, AAO56532.1, AAO58224.1, AAO57137.1, AAO55884.1, AAO58495.1, AAO55508.1, AAO57280.1, AAO54135.1, AAO54951.1, AAO58365.1, AAO54091.1, AAO53629.1, AAO57411.1, AAO55220.1, AAO53666.1, AAO58295.1, AAO58401.1, AAO58815.1, AAO58296.1, AAO55181.1, AAO55191.1, AAO57882.1, AAO55214.1, AAO54391.1, AAO53776.1, AAO58324.1, AAO58323.1, AAO58320.1, AAO55920.1, AAO58319.1, AAO55918.1, AAO55921.1, AAO58338.1, AAO58339.1, AAO55919.1, AAO58337.1, AAO55922.1, AAO58816.1, AAO54970.1, AAO54980.1, AAO54457.1, AAO53742.1, AAO57613.1, AAO58469.1, AAO54307.1, AAO57132.1, AAO54299.1, AAO55219.1

Subsystem: Purine metabolism